Pathway: Metabolic pathways - Onychostruthus taczanowskii (white-rumped snowfinch) (part 10 of 14)
KEGG pathway otc01100
Organism: Onychostruthus taczanowskii (white-rumped snowfinch) (Eukaryotes > Animals > Birds > Passeriformes)
Projected from a reference pathway through KEGG orthologs, so not all of it need apply to this organism.

## Further reactions
- L-Arabitol <=> L-Arabinose. L-Arabitol + NAD+ <=> L-Arabinose + NADH + H+ (R01758, EC 1.1.1.21). Catalysed by aldehyde reductase: 121332751, 121332756, 121332757, 121332758, 121332913, 121332946, 121348227.
- L-Arabitol <=> L-Arabinose. L-Arabitol + NADP+ <=> L-Arabinose + NADPH + H+ (R01759, EC 1.1.1.21). Catalysed by aldehyde reductase: 121332751, 121332756, 121332757, 121332758, 121332913, 121332946, 121348227.
- (GlcNAc)3 (Man)3 (Asn)1 <=> (GlcNAc)3 (LFuc)1 (Man)3 (Asn)1. GDP-L-fucose + G00014 <=> GDP + G10770 (R09319, EC 2.4.1.68). Catalysed by glycoprotein 6-alpha-L-fucosyltransferase: FUT8.
- (Gal)1 (GlcNAc)3 (LFuc)1 (Man)3 (Asn)1 <=> (Gal)1 (GlcNAc)2 (LFuc)1 (Man)3 (Asn)1. G13057 + H2O <=> N-Acetyl-D-glucosamine + G13058 (R09323, EC 3.2.1.52). Catalysed by hexosaminidase: 121334562, HEXD (121348121).
- Indole-3-acetaldehyde <=> Indole-3-acetate. Indole-3-acetaldehyde + NAD+ + H2O <=> Indole-3-acetate + NADH + H+ (R02678, EC 1.2.1.3). Catalysed by aldehyde dehydrogenase (NAD+): ALDH2, 121345795; aldehyde dehydrogenase family 9 member A1: ALDH9A1; aldehyde dehydrogenase family 7 member A1: ALDH7A1.
- L-Tryptophan <=> Indolepyruvate. L-Tryptophan + H2O + Oxygen <=> Indolepyruvate + Ammonia + Hydrogen peroxide (R00677, EC 1.4.3.2). Catalysed by L-amino-acid oxidase: IL4I1.
- 3,4-Dihydroxyphenylacetaldehyde <=> 3,4-Dihydroxyphenylacetate. 3,4-Dihydroxyphenylacetaldehyde + NAD+ + H2O <=> 3,4-Dihydroxyphenylacetate + NADH + H+ (R03300, EC 1.2.1.5). Catalysed by aldehyde dehydrogenase (NAD(P)+): 121336790, 121336791.
- 3,4-Dihydroxyphenylacetaldehyde <=> 3,4-Dihydroxyphenylacetate. 3,4-Dihydroxyphenylacetaldehyde + NADP+ + H2O <=> 3,4-Dihydroxyphenylacetate + NADPH + H+ (R03302, EC 1.2.1.5). Catalysed by aldehyde dehydrogenase (NAD(P)+): 121336790, 121336791.
- L-Formylkynurenine <=> Formylanthranilate. L-Formylkynurenine + H2O <=> Formylanthranilate + L-Alanine (R03936, EC 3.7.1.3). Catalysed by kynureninase: KYNU.
- Formylanthranilate <=> Anthranilate. Formylanthranilate + H2O <=> Formate + Anthranilate (R00988, EC 3.5.1.9). Catalysed by arylformamidase: AFMID.
- Anthranilate <=> L-Kynurenine. L-Kynurenine + H2O <=> Anthranilate + L-Alanine (R00987, EC 3.7.1.3). Catalysed by kynureninase: KYNU.
- L-Kynurenine <=> 4-(2-Aminophenyl)-2,4-dioxobutanoate. L-Kynurenine + 2-Oxoglutarate <=> 4-(2-Aminophenyl)-2,4-dioxobutanoate + L-Glutamate (R01956, EC 2.6.1.7). Catalysed by kynurenine---oxoglutarate transaminase / cysteine-S-conjugate beta-lyase / glutamine---phenylpyruvate transaminase: KYAT1, KYAT3; kynurenine/2-aminoadipate aminotransferase: AADAT.
- 3-Hydroxyanthranilate <=> Cinnavalininate. 2 3-Hydroxyanthranilate + 4 Oxygen <=> Cinnavalininate + 2 Superoxide + 2 Hydrogen peroxide + 2 H+ (R02670, EC 1.11.1.6). Catalysed by catalase: CAT.
- Nicotinate D-ribonucleotide <=> Nicotinate. Nicotinate D-ribonucleotide + Diphosphate + ADP + Orthophosphate <=> Nicotinate + 5-Phospho-alpha-D-ribose 1-diphosphate + ATP + H2O + H+ (R01724, EC 6.3.4.21). Catalysed by nicotinate phosphoribosyltransferase: NAPRT (121333399).
- 1-Methylnicotinamide <=> N1-Methyl-4-pyridone-5-carboxamide. 1-Methylnicotinamide + Oxygen + H2O <=> N1-Methyl-4-pyridone-5-carboxamide + Hydrogen peroxide + H+ (R04085, EC 1.2.3.1). Catalysed by aldehyde oxidase: AOX1.
- 1-Methylnicotinamide <=> N1-Methyl-2-pyridone-5-carboxamide. 1-Methylnicotinamide + Oxygen + H2O <=> N1-Methyl-2-pyridone-5-carboxamide + Hydrogen peroxide + H+ (R08408, EC 1.2.3.1). Catalysed by aldehyde oxidase: AOX1.
- Nicotinate D-ribonucleotide <=> Deamino-NAD+. Deamino-NAD+ + H2O <=> AMP + Nicotinate D-ribonucleotide (R03004, EC 3.6.1.22, 3.6.1.9). Catalysed by ectonucleotide pyrophosphatase/phosphodiesterase family member 1/3: ENPP1, ENPP3; NAD+ diphosphatase: NUDT12 (121332568), NUDT13 (121336166).
- Nicotinate D-ribonucleotide <=> Nicotinate D-ribonucleoside. Nicotinate D-ribonucleotide + H2O <=> Nicotinate D-ribonucleoside + Orthophosphate (R03346, EC 3.1.3.5). Catalysed by 5'-nucleotidase: NT5M, NT5C, 121341531, NT5C2, NT5C1A, 121344750, 121346822; 5'-nucleotidase: NT5E.
- Nicotinate D-ribonucleoside <=> Nicotinate. Nicotinate D-ribonucleoside + Orthophosphate <=> Nicotinate + alpha-D-Ribose 1-phosphate + H+ (R02295, EC 2.4.2.1). Catalysed by purine-nucleoside phosphorylase: PNP.
- Nicotinate D-ribonucleotide <=> Nicotinate D-ribonucleoside. Nicotinate D-ribonucleotide + ADP <=> Nicotinate D-ribonucleoside + ATP (R03347, EC 2.7.1.173). Catalysed by nicotinamide/nicotinate riboside kinase: 121343467, NMRK1 (121345387), NMRK2 (121346832).
- NAD+ <=> Nicotinamide. NAD+ + H2O <=> Nicotinamide + ADP-ribose (R00102, EC 3.2.2.6). Catalysed by ADP-ribosyl cyclase 1: 121335091; ADP-ribosyl cyclase 2: 121335188; NAD(+) hydrolase SARM1: SARM1 (121345776).
- NAD+ <=> NADP+. ATP + NAD+ <=> ADP + NADP+ (R00104, EC 2.7.1.23). Catalysed by NAD+ kinase: NADK2 (121343776), NADK (121344017).
- NAD+ <=> Nicotinamide. NAD+ + Histone N6-acetyl-L-lysine + H2O <=> Nicotinamide + Histone-L-lysine + O-Acetyl-ADP-ribose + H+ (R10633, EC 2.3.1.286). Catalysed by NAD-dependent protein deacetylase sirtuin 1: SIRT1 (121348086); NAD-dependent protein deacetylase sirtuin 2: SIRT2 (121339782); NAD-dependent protein deacetylase sirtuin 3: SIRT3 (121334796); NAD-dependent protein deacetylase/lipoamidase sirtuin 4: SIRT4 (121344439); NAD-dependent protein deacetylase sirtuin 5: SIRT5 (121340403); NAD-dependent protein deacetylase sirtuin 6: SIRT6 (121346805); NAD-dependent protein deacetylase sirtuin 7: SIRT7 (121338509).
- NAD+ <=> Nicotinamide. NAD+ + Protein N6-acetyl-L-lysine + H2O <=> Nicotinamide + Protein lysine + O-Acetyl-ADP-ribose + H+ (R10634, EC 2.3.1.286). Catalysed by NAD-dependent protein deacetylase sirtuin 1: SIRT1; NAD-dependent protein deacetylase sirtuin 2: SIRT2; NAD-dependent protein deacetylase sirtuin 3: SIRT3; NAD-dependent protein deacetylase/lipoamidase sirtuin 4: SIRT4; NAD-dependent protein deacetylase sirtuin 5: SIRT5; NAD-dependent protein deacetylase sirtuin 6: SIRT6; NAD-dependent protein deacetylase sirtuin 7: SIRT7.
- NAD+ <=> NADP+. NADPH + NAD+ + H+ <=> NADP+ + NADH + H+ (R13176, EC 7.1.1.1). Catalysed by proton-translocating NAD(P)+ transhydrogenase: NNT (121346604).
- dGDP <=> dGTP. dGTP + Pyruvate <=> dGDP + Phosphoenolpyruvate (R01858, EC 2.7.1.40). Catalysed by pyruvate kinase: PKM.
- dGDP <=> dGMP. ATP + dGMP <=> ADP + dGDP (R02090, EC 2.7.4.8). Catalysed by guanylate kinase: GUK1.
- dCDP <=> dCMP. ATP + dCMP <=> ADP + dCDP (R01665, EC 2.7.4.14). Catalysed by UMP-CMP kinase: CMPK1; UMP-CMP kinase 2, mitochondrial: CMPK2.
- Links Enzyme N6-(lipoyl)lysine + 4-Methyl-2-oxopentanoate and [Dihydrolipoyllysine-residue (2-methylpropanoyl)transferase] S-(3-methylbutanoyl)dihydrolipoyllysine. 4-Methyl-2-oxopentanoate + Enzyme N6-(lipoyl)lysine <=> [Dihydrolipoyllysine-residue (2-methylpropanoyl)transferase] S-(3-methylbutanoyl)dihydrolipoyllysine + CO2 (R01702, EC 1.2.4.4). Catalysed by 2-oxoisovalerate dehydrogenase E1 component subunit beta: BCKDHB.
- L-Arginine <=> N(omega)-Hydroxyarginine. L-Arginine + Oxygen + NADPH + H+ <=> N(omega)-Hydroxyarginine + NADP+ + H2O (R00558, EC 1.14.13.39). Catalysed by nitric-oxide synthase, brain: NOS1 (121344475); nitric-oxide synthase, inducible: NOS2 (121347051); nitric-oxide synthase, endothelial: NOS3 (121334878).
- N(omega)-Hydroxyarginine <=> Nitric oxide. NADPH + 2 N(omega)-Hydroxyarginine + 2 Oxygen + H+ <=> NADP+ + 2 Nitric oxide + 2 L-Citrulline + 2 H2O (R00111, EC 1.14.13.39). Catalysed by nitric-oxide synthase, brain: NOS1; nitric-oxide synthase, inducible: NOS2; nitric-oxide synthase, endothelial: NOS3.
- 4-Guanidinobutanoate <=> 4-Aminobutanoate. L-Arginine + 4-Aminobutanoate <=> L-Ornithine + 4-Guanidinobutanoate (R01989, EC 2.1.4.1). Catalysed by glycine amidinotransferase: GATM.
- 4-Aminobutanoate <=> Homocarnosine. ATP + L-Histidine + 4-Aminobutanoate <=> ADP + Orthophosphate + Homocarnosine (R01991, EC 6.3.2.11). Catalysed by carnosine synthase: 121339383, 121339658.
- 4-Aminobutanoate <=> Homocarnosine. Homocarnosine + H2O <=> 4-Aminobutanoate + L-Histidine (R01992, EC 3.4.13.18, 3.4.13.20). Catalysed by beta-Ala-His dipeptidase: CNDP1; cytosolic nonspecific dipeptidase: CNDP2.
- 4-Guanidinobutanoate <=> 4-Aminobutanoate. 4-Guanidinobutanoate + H2O <=> 4-Aminobutanoate + Urea (R01990, EC 3.5.3.7). Catalysed by taurocyamine/4-guanidinobutanoate/3-guanidinopropanoate hydrolase: AGMAT (121343975).
- D-Arginine <=> 5-Guanidino-2-oxopentanoate. D-Arginine + H2O + Oxygen <=> 5-Guanidino-2-oxopentanoate + Ammonia + Hydrogen peroxide (R02923, EC 1.4.3.3). Catalysed by D-amino-acid oxidase: DAO.
- L-Citrulline <=> L-Arginine. 2 L-Arginine + 4 Oxygen + 3 NADPH + 3 H+ <=> 2 Nitric oxide + 2 L-Citrulline + 3 NADP+ + 4 H2O (R00557, EC 1.14.13.39). Catalysed by nitric-oxide synthase, brain: NOS1; nitric-oxide synthase, inducible: NOS2; nitric-oxide synthase, endothelial: NOS3.
- Pyridoxal phosphate <=> Pyridoxamine phosphate. Pyridoxamine phosphate + H2O + Oxygen <=> Pyridoxal phosphate + Ammonia + Hydrogen peroxide (R00277, EC 1.4.3.5). Catalysed by pyridoxamine 5'-phosphate oxidase: PNPO.
- Pyridoxamine phosphate <=> Pyridoxamine. ATP + Pyridoxamine <=> ADP + Pyridoxamine phosphate (R02493, EC 2.7.1.35). Catalysed by pyridoxine kinase: PDXK.
- Pyridoxamine phosphate <=> Pyridoxamine. Pyridoxamine + Orthophosphate <=> Pyridoxamine phosphate + H2O (R02494, EC 3.1.3.74). Catalysed by pyridoxal phosphatase: PDXP; pyridoxal phosphate phosphatase PHOSPHO2: PHOSPHO2.
- D-Gluconic acid <=> D-Glucono-1,5-lactone. D-Glucono-1,5-lactone + H2O <=> D-Gluconic acid (R01519, EC 3.1.1.17). Catalysed by gluconolactonase: 121345313, 121345314.
- D-Gluconic acid <=> 6-Phospho-D-gluconate. ATP + D-Gluconic acid <=> ADP + 6-Phospho-D-gluconate (R01737, EC 2.7.1.12). Catalysed by gluconokinase: IDNK (121332039).
- Tryptamine <=> Indole-3-acetaldehyde. Tryptamine + H2O + Oxygen <=> Indole-3-acetaldehyde + Ammonia + Hydrogen peroxide (R02173, EC 1.4.3.22, 1.4.3.4). Catalysed by monoamine oxidase: 121333510, 121333527; diamine oxidase: AOC1 (121334879).
- Pregnenolone <=> 3beta-Hydroxypregn-5-en-20-one sulfate. Pregnenolone + Sulfate <=> 3beta-Hydroxypregn-5-en-20-one sulfate + H2O (R08942, EC 3.1.6.2). Catalysed by steryl-sulfatase: STS.
- 17alpha-Hydroxyprogesterone <=> Androstenedione. 17alpha-Hydroxyprogesterone + [Reduced NADPH---hemoprotein reductase] + Oxygen <=> Androstenedione + Acetate + [Oxidized NADPH---hemoprotein reductase] + H2O (R08518, EC 1.14.14.32). Catalysed by steroid 17alpha-monooxygenase / 17alpha-hydroxyprogesterone deacetylase: 121341799.
- 11beta-Hydroxyandrost-4-ene-3,17-dione <=> Adrenosterone. 11beta-Hydroxyandrost-4-ene-3,17-dione + NADP+ <=> Adrenosterone + NADPH + H+ (R04758, EC 1.1.1.146). Catalysed by corticosteroid 11-beta-dehydrogenase isozyme 1: HSD11B1L, 121347985, 121347986.
- Androstenedione <=> 5alpha-Androstane-3,17-dione. 5alpha-Androstane-3,17-dione + NADP+ <=> Androstenedione + NADPH + H+ (R10242, EC 1.3.1.22). Catalysed by 3-oxo-5-alpha-steroid 4-dehydrogenase 1: SRD5A1; 3-oxo-5-alpha-steroid 4-dehydrogenase 2: SRD5A2; 3-oxo-5-alpha-steroid 4-dehydrogenase 3 / polyprenol reductase: SRD5A3.
- 5alpha-Androstane-3,17-dione <=> Dihydrotestosterone. 5alpha-Androstane-3,17-dione + NADPH + H+ <=> Dihydrotestosterone + NADP+ (R13220, EC 1.1.1.64). Catalysed by testosterone 17beta-dehydrogenase (NADP+): HSD17B3.
- Androsterone <=> 5alpha-Androstane-3,17-dione. Androsterone + NAD+ <=> 5alpha-Androstane-3,17-dione + NADH + H+ (R02476, EC 1.1.1.-). Catalysed by 11-cis-retinol dehydrogenase / 3alpha-hydroxysteroid dehydrogenase: RDH5.
- Androsterone <=> Androsterone glucuronide. Androsterone + UDP-glucuronate <=> Androsterone glucuronide + UDP (R02478, EC 2.4.1.17). Catalysed by glucuronosyltransferase: 121333677, 121333681, 121333682, 121333683, 121333684, 121333685, 121333686, 121333687, 121333688, 121342958, 121342959, 121348458.
- Progesterone <=> 5beta-Pregnane-3,20-dione. 5beta-Pregnane-3,20-dione + Acceptor <=> Progesterone + Reduced acceptor (R02215, EC 1.3.99.6). Catalysed by 3-oxo-5-beta-steroid 4-dehydrogenase: AKR1D1.
- 11beta-Hydroxyprogesterone <=> Corticosterone. 11beta-Hydroxyprogesterone + [Reduced NADPH---hemoprotein reductase] + Oxygen <=> Corticosterone + [Oxidized NADPH---hemoprotein reductase] + H2O (R03849, EC 1.14.14.16). Catalysed by steroid 21-monooxygenase: 121346758.
- Progesterone <=> 5beta-Pregnane-3,20-dione. Progesterone + NADPH + H+ <=> 5beta-Pregnane-3,20-dione + NADP+ (R02219, EC 1.3.1.3). Catalysed by 3-oxo-5-beta-steroid 4-dehydrogenase: AKR1D1.
- Dehydroepiandrosterone <=> Dehydroepiandrosterone sulfate. Dehydroepiandrosterone sulfate + H2O <=> Dehydroepiandrosterone + Sulfate (R03404, EC 3.1.6.2). Catalysed by steryl-sulfatase: STS.
- Estrone <=> Estradiol-17beta. Estradiol-17beta + NAD+ <=> Estrone + NADH + H+ (R02352, EC 1.1.1.62). Catalysed by 17beta-estradiol 17-dehydrogenase: HSD17B1 (121347675); 17beta-estradiol 17-dehydrogenase / very-long-chain 3-oxoacyl-CoA reductase: HSD17B12 (121332687); 17beta-estradiol 17-dehydrogenase / 3alpha(17beta)-hydroxysteroid dehydrogenase (NAD+): HSD17B2; 17beta-estradiol 17-dehydrogenase / 3beta-hydroxysteroid 3-dehydrogenase: HSD17B7.
- Estradiol-17beta <=> 19-Oxotestosterone. 19-Oxotestosterone + Oxygen + [Reduced NADPH---hemoprotein reductase] <=> Estradiol-17beta + Formate + [Oxidized NADPH---hemoprotein reductase] + H2O (R03087, EC 1.14.14.14). Catalysed by aromatase: 121343497.
- 19-Oxotestosterone <=> 19-Hydroxytestosterone. 19-Hydroxytestosterone + [Reduced NADPH---hemoprotein reductase] + Oxygen <=> 19-Oxotestosterone + [Oxidized NADPH---hemoprotein reductase] + 2 H2O (R04761, EC 1.14.14.14). Catalysed by aromatase: 121343497.
- 19-Hydroxytestosterone <=> Testosterone. Testosterone + [Reduced NADPH---hemoprotein reductase] + Oxygen <=> 19-Hydroxytestosterone + [Oxidized NADPH---hemoprotein reductase] + H2O (R02501, EC 1.14.14.14). Catalysed by aromatase: 121343497.
- Testosterone <=> Androstenediol. Testosterone + H+ + NADH <=> Androstenediol + NAD+ (R02499, EC 1.1.1.145, 5.3.3.1). Catalysed by 3beta-hydroxy-Delta5-steroid dehydrogenase / steroid Delta-isomerase: 121339296.
- Estriol <=> 16alpha-Hydroxyestrone. Estriol + NAD+ <=> 16alpha-Hydroxyestrone + NADH + H+ (R04681, EC 1.1.1.62). Catalysed by 17beta-estradiol 17-dehydrogenase: HSD17B1; 17beta-estradiol 17-dehydrogenase / very-long-chain 3-oxoacyl-CoA reductase: HSD17B12; 17beta-estradiol 17-dehydrogenase / 3alpha(17beta)-hydroxysteroid dehydrogenase (NAD+): HSD17B2; 17beta-estradiol 17-dehydrogenase / 3beta-hydroxysteroid 3-dehydrogenase: HSD17B7.
- Estriol <=> 16alpha-Hydroxyestrone. Estriol + NADP+ <=> 16alpha-Hydroxyestrone + NADPH + H+ (R04682, EC 1.1.1.62). Catalysed by 17beta-estradiol 17-dehydrogenase: HSD17B1; 17beta-estradiol 17-dehydrogenase / very-long-chain 3-oxoacyl-CoA reductase: HSD17B12; 17beta-estradiol 17-dehydrogenase / 3alpha(17beta)-hydroxysteroid dehydrogenase (NAD+): HSD17B2; 17beta-estradiol 17-dehydrogenase / 3beta-hydroxysteroid 3-dehydrogenase: HSD17B7.
- Estrone <=> Estradiol-17beta. Estradiol-17beta + NADP+ <=> Estrone + NADPH + H+ (R02353, EC 1.1.1.62). Catalysed by 17beta-estradiol 17-dehydrogenase: HSD17B1; 17beta-estradiol 17-dehydrogenase / very-long-chain 3-oxoacyl-CoA reductase: HSD17B12; 17beta-estradiol 17-dehydrogenase / 3alpha(17beta)-hydroxysteroid dehydrogenase (NAD+): HSD17B2; 17beta-estradiol 17-dehydrogenase / 3beta-hydroxysteroid 3-dehydrogenase: HSD17B7.
- Estrone <=> 16alpha-Hydroxyestrone. Estrone + H+ + Oxygen + NADPH <=> 16alpha-Hydroxyestrone + NADP+ + H2O (R02356, EC 1.14.14.1). Catalysed by cytochrome P450 family 3 subfamily A: 121334460, 121334499.
- Thymine <=> Thymidine. Thymidine + Orthophosphate <=> Thymine + 2-Deoxy-D-ribose 1-phosphate (R01570, EC 2.4.2.4). Catalysed by thymidine phosphorylase: TYMP (121336439).
- Thymidine <=> dTMP. ATP + Thymidine <=> ADP + dTMP (R01567, EC 2.7.1.21). Catalysed by thymidine kinase: TK2 (121332200), TK1 (121338317).
- dTMP <=> dTDP. dTDP + H2O <=> dTMP + Orthophosphate (R02092, EC 3.6.1.5). Catalysed by apyrase: ENTPD8, 121336905, 121336971, ENTPD3, ENTPD1.
- dTDP <=> dTTP. dTTP + H2O <=> dTDP + Orthophosphate (R02095, EC 3.6.1.5). Catalysed by apyrase: ENTPD8, 121336905, 121336971, ENTPD3, ENTPD1.
- dTTP <=> dTMP. dTTP + H2O <=> dTMP + Diphosphate (R11323, EC 3.6.1.9, 3.6.1.-). Catalysed by ectonucleotide pyrophosphatase/phosphodiesterase family member 1/3: ENPP1, ENPP3; putative bifunctional nucleoside triphosphate pyrophosphatase / methyltransferase: ASMTL.
- Thymidine <=> dTMP. dTMP + H2O <=> Thymidine + Orthophosphate (R01569, EC 3.1.3.5, 3.1.3.89). Catalysed by 5'-nucleotidase: NT5M, NT5C, 121341531, NT5C2, NT5C1A, 121344750, 121346822; 5'-deoxynucleotidase: HDDC2; 5'-nucleotidase: NT5E.
- iGb3-Cer + UDP-N-acetyl-D-galactosamine <=> iGb4-Cer. UDP-N-acetyl-D-galactosamine + iGb3-Cer <=> UDP + iGb4-Cer (R11321, EC 2.4.1.79). Catalysed by galactosylgalactosylglucosylceramide beta-D-acetylgalactosaminyltransferase: B3GALNT1.
- iGb4-Cer + UDP-N-acetyl-D-galactosamine <=> (Gal)2 (GalNAc)2 (Glc)1 (Cer)1. UDP-N-acetyl-D-galactosamine + iGb4-Cer <=> UDP + G02977 (R11322, EC 2.4.1.88). Catalysed by globoside alpha-N-acetylgalactosaminyltransferase: 121337072.
- Thomsen-Friedenreich antigen <=> Sialyl T antigen. CMP-N-acetylneuraminate + Thomsen-Friedenreich antigen <=> CMP + Sialyl T antigen (R05913, EC 2.4.3.4). Catalysed by beta-galactoside alpha-2,3-sialyltransferase (sialyltransferase 4A): ST3GAL1 (121337464); beta-galactoside alpha-2,3-sialyltransferase (sialyltransferase 4B): ST3GAL2 (121333921).
- Sialyl T antigen <=> (Gal)1 (GalNAc)1 (Neu5Ac)2 (Ser/Thr)1. CMP-N-acetylneuraminate + Sialyl T antigen <=> CMP + G00027 (R05914, EC 2.4.3.3, 2.4.3.7). Catalysed by N-acetylgalactosaminide alpha-2,6-sialyltransferase (sialyltransferase 7C): ST6GALNAC3 (121345213); N-acetylgalactosaminide alpha-2,6-sialyltransferase (sialyltransferase 7D): ST6GALNAC4 (121337065); alpha-N-acetylgalactosaminide alpha-2,6-sialyltransferase (sialyltransferase 7A): ST6GALNAC1 (121338422); alpha-N-acetylgalactosaminide alpha-2,6-sialyltransferase (sialyltransferase 7B): ST6GALNAC2 (121338348).
- (GalNAc)1 (GlcNAc)1 (Ser/Thr)1 <=> (Gal)1 (GalNAc)1 (GlcNAc)1 (Ser/Thr)1. UDP-D-galactose + G00031 <=> UDP + G00032 (R07628, EC 2.4.1.-). Catalysed by beta-1,4-galactosyltransferase 5: B4GALT5.
- Biotin <=> Biotinyl-5'-AMP. ATP + Biotin <=> Diphosphate + Biotinyl-5'-AMP (R01074, EC 6.3.4.10, 6.3.4.11, 6.3.4.15, 6.3.4.9). Catalysed by biotin---protein ligase: HLCS (121333572).
- Biotinyl-5'-AMP <=> Holo-[carboxylase]. Biotinyl-5'-AMP + Apo-[carboxylase] <=> AMP + Holo-[carboxylase] (R05145, EC 6.3.4.10, 6.3.4.11, 6.3.4.15, 6.3.4.9). Catalysed by biotin---protein ligase: HLCS.
- HCO3- <=> CO2. HCO3- + H+ <=> CO2 + H2O (R10092, EC 4.2.1.1). Catalysed by carbonic anhydrase: CA5A (121333809), CA14 (121335690), CA7 (121337231), 121338927, CA3 (121340155), 121340199, 121340337, CA8 (121340346), 121343731, CA6 (121344140), CA12 (121348310); carbonic anhydrase 2: 121340283; carbonic anhydrase 4: CA4 (121347082).
- Starch <=> alpha-D-Glucose. Starch + H2O <=> D-Glucose + Starch (R01790, EC 3.2.1.3). Catalysed by maltase-glucoamylase: SI.
- Starch <=> Dextrin. Starch <=> Dextrin + Maltose (R02112, EC 3.2.1.1). Catalysed by alpha-amylase: 121344579, 121344615.
- Maltodextrin <=> Maltose. Maltodextrin + H2O <=> Maltose (R11262, EC 3.2.1.1). Catalysed by alpha-amylase: 121344579, 121344615.
- Maltose <=> D-Glucose. Maltose + H2O <=> 2 D-Glucose (R00028, EC 3.2.1.20). Catalysed by alpha-glucosidase: 121336306; maltase-glucoamylase: SI; lysosomal alpha-glucosidase: 121334628, GAA; neutral alpha-glucosidase C: GANC.
- S-Adenosyl-L-homocysteine <=> S-Adenosyl-L-methionine. S-Adenosyl-L-methionine + Glycine <=> S-Adenosyl-L-homocysteine + Sarcosine (R00367, EC 2.1.1.20). Catalysed by glycine N-methyltransferase: GNMT (121346383).
- 6-Pyruvoyltetrahydropterin <=> 6-Lactoyl-5,6,7,8-tetrahydropterin. 6-Lactoyl-5,6,7,8-tetrahydropterin + NADP+ <=> 6-Pyruvoyltetrahydropterin + NADPH + H+ (R04285, EC 1.1.1.184, 1.1.1.21). Catalysed by aldehyde reductase: 121332751, 121332756, 121332757, 121332758, 121332913, 121332946, 121348227; carbonyl reductase 1: 121333523.
- 6-Lactoyl-5,6,7,8-tetrahydropterin <=> Tetrahydrobiopterin. Tetrahydrobiopterin + NADP+ <=> 6-Lactoyl-5,6,7,8-tetrahydropterin + NADPH + H+ (R01813, EC 1.1.1.153). Catalysed by sepiapterin reductase: SPR.
- Tetrahydrobiopterin <=> Dihydrobiopterin. Dihydrobiopterin + NADH + H+ <=> Tetrahydrobiopterin + NAD+ (R01793, EC 1.5.1.34). Catalysed by dihydropteridine reductase: QDPR (121334914).
- 7,8-Dihydrobiopterin <=> Sepiapterin. 7,8-Dihydrobiopterin + NADP+ <=> Sepiapterin + NADPH + H+ (R02975, EC 1.1.1.153, 1.1.1.184). Catalysed by sepiapterin reductase: SPR; carbonyl reductase 1: 121333523.
- Tetrahydrobiopterin <=> Dihydrobiopterin. Dihydrobiopterin + NADPH + H+ <=> Tetrahydrobiopterin + NADP+ (R01794, EC 1.5.1.34). Catalysed by dihydropteridine reductase: QDPR.
- Tetrahydrobiopterin <=> 4a-Hydroxytetrahydrobiopterin. L-Phenylalanine + Tetrahydrobiopterin + Oxygen <=> L-Tyrosine + 4a-Hydroxytetrahydrobiopterin (R07211, EC 1.14.16.1). Catalysed by phenylalanine-4-hydroxylase: PAH.
- 4a-Hydroxytetrahydrobiopterin <=> Dihydrobiopterin. 4a-Hydroxytetrahydrobiopterin <=> Dihydrobiopterin + H2O (R04734, EC 4.2.1.96). Catalysed by 4a-hydroxytetrahydrobiopterin dehydratase: PCBD2 (121332495), PCBD1 (121348071).
- Tetrahydrobiopterin <=> 4a-Hydroxytetrahydrobiopterin. L-Tyrosine + Tetrahydrobiopterin + Oxygen <=> 3,4-Dihydroxy-L-phenylalanine + 4a-Hydroxytetrahydrobiopterin (R07212, EC 1.14.16.2). Catalysed by tyrosine 3-monooxygenase: 121332934, TH.
- Tetrahydrobiopterin <=> 4a-Hydroxytetrahydrobiopterin. L-Tryptophan + Tetrahydrobiopterin + Oxygen <=> 5-Hydroxy-L-tryptophan + 4a-Hydroxytetrahydrobiopterin (R07213, EC 1.14.16.4). Catalysed by tryptophan 5-monooxygenase: TPH2, TPH1.
- Tetrahydrobiopterin <=> 6-(1'-Hydroxy-2'-oxopropyl)-tetrahydropterin. Tetrahydrobiopterin + NADP+ <=> 6-(1'-Hydroxy-2'-oxopropyl)-tetrahydropterin + NADPH + H+ (R11764, EC 1.1.1.21). Catalysed by aldehyde reductase: 121332751, 121332756, 121332757, 121332758, 121332913, 121332946, 121348227.
- 6-(1'-Hydroxy-2'-oxopropyl)-tetrahydropterin <=> 6-Pyruvoyltetrahydropterin. 6-(1'-Hydroxy-2'-oxopropyl)-tetrahydropterin + NADP+ <=> 6-Pyruvoyltetrahydropterin + NADPH + H+ (R11763, EC 1.1.1.153). Catalysed by sepiapterin reductase: SPR.
- Tetrahydrobiopterin <=> 7,8-Dihydrobiopterin. Tetrahydrobiopterin + NADP+ <=> 7,8-Dihydrobiopterin + NADPH + H+ (R11765, EC 1.5.1.3). Catalysed by dihydrofolate reductase: DHFR.
- Naringenin <=> Naringenin 7-O-beta-D-glucoside. Naringenin 7-O-beta-D-glucoside + H2O <=> Naringenin + beta-D-Glucose (R13081, EC 3.2.1.21). Catalysed by beta-glucosidase: 121342812.
- N-Acetylneuraminate <=> N-Acetyl-D-mannosamine. N-Acetylneuraminate <=> N-Acetyl-D-mannosamine + Pyruvate (R01811, EC 4.1.3.3). Catalysed by N-acetylneuraminate lyase: NPL (121344601).
- Tyramine <=> 4-Hydroxyphenylacetaldehyde. Tyramine + H2O + Oxygen <=> 4-Hydroxyphenylacetaldehyde + Ammonia + Hydrogen peroxide (R02382, EC 1.4.3.21, 1.4.3.4). Catalysed by monoamine oxidase: 121333510, 121333527; primary-amine oxidase: 121347553, 121347608.
- Very-long-chain acyl-CoA <=> Very-long-chain trans-2,3-dehydroacyl-CoA. Very-long-chain acyl-CoA + NADP+ <=> Very-long-chain trans-2,3-dehydroacyl-CoA + NADPH + H+ (R10828, EC 1.3.1.93). Catalysed by very-long-chain enoyl-CoA reductase: 121339181, 121345143.
- 1,3-Diaminopropane <=> 3-Aminopropanal. 1,3-Diaminopropane + Oxygen + H2O <=> 3-Aminopropanal + Ammonia + Hydrogen peroxide (R03139, EC 1.4.3.21). Catalysed by primary-amine oxidase: 121347553, 121347608.
- (S)-4-Hydroxymandelonitrile <=> Dhurrin. Dhurrin + H2O <=> (S)-4-Hydroxymandelonitrile + beta-D-Glucose (R10035, EC 3.2.1.21). Catalysed by beta-glucosidase: 121342812.
- Sphinganine <=> Sphinganine 1-phosphate. ATP + Sphinganine <=> ADP + Sphinganine 1-phosphate (R02976, EC 2.7.1.91). Catalysed by sphingosine kinase: SPHK1.
- Sphinganine 1-phosphate <=> Ethanolamine phosphate. Sphinganine 1-phosphate <=> Ethanolamine phosphate + Hexadecanal (R02464, EC 4.1.2.27). Catalysed by sphinganine-1-phosphate aldolase: SGPL1.
- Ethanolamine phosphate <=> Acetaldehyde. Ethanolamine phosphate + H2O <=> Acetaldehyde + Ammonia + Orthophosphate (R00748, EC 4.2.3.2). Catalysed by ethanolamine-phosphate phospho-lyase: ETNPPL (121348396).
- Sphinganine <=> Dihydroceramide. Dihydroceramide + H2O <=> Fatty acid + Sphinganine (R06518, EC 3.5.1.23). Catalysed by dihydroceramidase: ACER3 (121340969); acid ceramidase: ASAH1; neutral ceramidase: 121336133.
- Sphinganine <=> Sphinganine 1-phosphate. Sphinganine 1-phosphate + H2O <=> Sphinganine + Orthophosphate (R06520, EC 3.1.3.4). Catalysed by phospholipid phosphatase: PLPP2, PLPP3, PLPP1; sphingosine-1-phosphate phosphatase 1: SGPP1 (121332582); sphingosine-1-phosphate phosphotase 2: SGPP2 (121341164).
- Phytosphingosine <=> Phytoceramide. Phytoceramide + H2O <=> Fatty acid + Phytosphingosine (R06528, EC 3.5.1.23). Catalysed by acid ceramidase: ASAH1; neutral ceramidase: 121336133.
- N-Acylsphingosine <=> Ceramide 1-phosphate. ATP + N-Acylsphingosine <=> ADP + Ceramide 1-phosphate (R01495, EC 2.7.1.138). Catalysed by ceramide kinase: CERK (121336336).
- N-Acylsphingosine <=> Sphingosine. Acyl-CoA + Sphingosine <=> CoA + N-Acylsphingosine (R01496, EC 2.3.1.291, 2.3.1.297, 2.3.1.298, 2.3.1.299). Catalysed by sphingoid base N-stearoyltransferase: CERS1; sphingoid base N-palmitoyltransferase: CERS5, CERS6; very-long-chain ceramide synthase: CERS2, 121345520, 121345830; very-long-chain ceramide synthase / ultra-long-chain ceramide synthase: CERS3.
- Sphingosine <=> Psychosine. UDP-alpha-D-galactose + Sphingosine <=> UDP + Psychosine (R01928, EC 2.4.1.47). Catalysed by ceramide galactosyltransferase: UGT8, 121341851.
- Sphingosine <=> Sphingosine 1-phosphate. Sphingosine 1-phosphate + H2O <=> Sphingosine + Orthophosphate (R06521, EC 3.1.3.4). Catalysed by phospholipid phosphatase: PLPP2, PLPP3, PLPP1; sphingosine-1-phosphate phosphatase 1: SGPP1; sphingosine-1-phosphate phosphotase 2: SGPP2.
- Sphingosine <=> Psychosine. Psychosine + H2O <=> D-Galactose + Sphingosine (R13179, EC 3.2.1.46). Catalysed by galactosylceramidase: GALC (121334199).
- N-Acylsphingosine <=> Glucosylceramide. Glucosylceramide + H2O <=> D-Glucose + N-Acylsphingosine (R01498, EC 3.2.1.45). Catalysed by glucosylceramidase: GBA1 (121332121); non-lysosomal glucosylceramidase: GBA2 (121337360).
- N-Acylsphingosine <=> Sphingomyelin. Sphingomyelin + H2O <=> N-Acylsphingosine + Choline phosphate (R02541, EC 3.1.4.12). Catalysed by sphingomyelin phosphodiesterase: SMPD1 (121334224); sphingomyelin phosphodiesterase 2: SMPD2 (121347969); sphingomyelin phosphodiesterase 3: SMPD3 (121334048); sphingomyelin phosphodiesterase 4: SMPD4 (121344449); ectonucleotide pyrophosphatase/phosphodiesterase family member 7: ENPP7 (121338383).
